One subsystem of 1380768.3 (emmamglass/Bacterial_Pathogens_GENRE_Database), a genome-scale metabolic model of Campylobacter jejuni subsp. jejuni 00-2538: 3 reactions and 3 genes.
The model file names no subsystems; reactions are grouped by the subsystem or pathway that their identifiers have in BiGG, VMH, KEGG or MetaCyc, so a group may be only a fragment of its pathway.
Gene identifiers with a prefix, such as pdi:BDI_1518, appear to be sequence matches in KEGG and can belong to other species.

1. Galactan Galactohydrolase, EC 3.2.1.145, 3.2.1.23
   H2O => beta D-Galactose  (cytosol)
   Genes: pdi:BDI_1518

2. 4-epimerase, EC 5.1.3.2
   UDP-glucose <=> UDP-galactose  (cytosol)
   Genes: cje:Cj1131c

3. UDP-D-galactopyranose furanomutase, EC 5.4.99.9
   UDP-galactose <=> UDP-D-galacto-1,4-furanose  (cytosol)
   Genes: cje:Cj1439c

Genes: pdi:BDI_1518, cje:Cj1439c, cje:Cj1131c

Subsystem: Galactose metabolism